One subsystem of Lactobacillus plantarum EGD-AQ4 (Tjmoutinho/Lactobacillus), a genome-scale metabolic model of Lactiplantibacillus plantarum EGD-AQ4: 6 reactions and 1 gene.
The model file names no subsystems; reactions are grouped by the subsystem or pathway that their identifiers have in BiGG, VMH, KEGG or MetaCyc, so a group may be only a fragment of its pathway.

1. hydroxycinnamoyl-CoA:anthocyanidin 3,5-diglucoside 5-O-glucoside-6'''-O-hydroxycinnamoyltransferase, EC 2.3.1.153
   4-Coumaroyl-CoA + Pelargonin <-> CoA + Pelargonidin 3-O-beta-D-glucoside 5-O-(6-coumaroyl-beta-D-glucoside)  (cytosol)
   Genes: 1382301_._3_._peg_._983

2. hydroxycinnamoyl-CoA:anthocyanidin 3,5-diglucoside 5-O-glucoside-6'''-O-hydroxycinnamoyltransferase, EC 2.3.1.153
   Caffeoyl-CoA + Cyanin <-> CoA + Cyanidin 3-glucoside 5-caffeoylglucoside  (cytosol)
   Genes: 1382301_._3_._peg_._983

3. hydroxycinnamoyl-CoA:anthocyanidin 3,5-diglucoside 5-O-glucoside-6'''-O-hydroxycinnamoyltransferase, EC 2.3.1.153
   Caffeoyl-CoA + Delphin <-> CoA + Delphinidin 3-glucoside 5-caffoyl-glucoside  (cytosol)
   Genes: 1382301_._3_._peg_._983

4. hydroxycinnamoyl-CoA:anthocyanidin 3,5-diglucoside 5-O-glucoside-6'''-O-hydroxycinnamoyltransferase, EC 2.3.1.153
   4-Coumaroyl-CoA + Delphin <-> CoA + Delphinidin 3-O-beta-D-glucoside 5-O-(6-coumaroyl-beta-D-glucoside)  (cytosol)
   Genes: 1382301_._3_._peg_._983

5. hydroxycinnamoyl-CoA:anthocyanidin 3,5-diglucoside 5-O-glucoside-6'''-O-hydroxycinnamoyltransferase, EC 2.3.1.153
   Caffeoyl-CoA + Pelargonin <-> CoA + Pelargonidin 3-glucoside 5-caffeoylglucoside  (cytosol)
   Genes: 1382301_._3_._peg_._983

6. hydroxycinnamoyl-CoA:anthocyanidin 3,5-diglucoside 5-O-glucoside-6'''-O-hydroxycinnamoyltransferase, EC 2.3.1.153
   4-Coumaroyl-CoA + Cyanin <-> CoA + Cyanidin 3-O-beta-D-glucoside 5-O-(6-coumaroyl-beta-D-glucoside)  (cytosol)
   Genes: 1382301_._3_._peg_._983

Subsystem: Anthocyanin biosynthesis